One subsystem of Path2Models BMID000000142035, a genome-scale metabolic model of Cellulosilyticum lentocellum (strain ATCC 49066 / DSM 5427 / NCIMB 11756 / RHM5): 2 reactions and 1 gene.
The model assigns no subsystems; reactions are grouped by the KEGG pathway of their KEGG reaction, so a group may be only a fragment of its pathway. Arrows are two-way because the pipeline did not curate directions.

reaction | equation | compartment | EC | gene rule | PMID
1-hydroxymethylnaphthalene:NAD+ oxidoreductase | H(+) + NADH(2-) + 1-naphthaldehyde <=> (1-naphthyl)methanol + NAD(+) | intracellular | 1.1.1.1 | Clole_0779 | -
(2-naphthyl)methanol:NAD+ oxidoreductase | H(+) + NADH(2-) + 2-naphthaldehyde <=> (2-naphthyl)methanol + NAD(+) | intracellular | 1.1.1.1, 1.1.1.90 | Clole_0779 | -

Subsystem: Naphthalene degradation